AGORA2 Helicobacter pylori GAM114Ai: Fatty acid synthesis
Organism: Helicobacter pylori GAM114Ai
99 reactions and 6 genes.
Reactions are grouped by the subsystem they have in other AGORA2 strains.

1. 2-methylpropionyl-ACPmalonyl-[acyl-carrier-protein] C-acyltransferase (decarboxylating) (3OAS2M3), EC 2.3.1.41
   2-methylpropionyl-ACP,isobutyryl-ACP + H+ + Malonyl-[acyl-carrier protein] -> 4-methyl-3-oxo-pentanoyl-ACP + acyl carrier protein + CO2  (cytoplasm)
   Genes: HMPREF1396_RS03520 and HMPREF1396_RS03005
   MetaNetX MNXR47568

2. 4-methyl-3-oxo-pentanoyl-ACPNADP+ oxidoreductase (3OAR4M5), EC 1.1.1.100
   4-methyl-3-oxo-pentanoyl-ACP + H+ + NADPH <-> 4-methyl-3-hydroxy-pentanoyl-ACP + NADP+  (cytoplasm)
   Genes: HMPREF1396_RS03510 or HMPREF1396_RS09105
   MetaNetX MNXR27684

3. 3-methylbutanoyl-ACPmalonyl-[acyl-carrier-protein] C-acyltransferase (decarboxylating) (3OAS3M4), EC 2.3.1.41
   3-methylbutanoyl-ACP,isovaleryl-ACP + H+ + Malonyl-[acyl-carrier protein] -> 5-methyl-3-oxo-hexanoyl-ACP + acyl carrier protein + CO2  (cytoplasm)
   Genes: HMPREF1396_RS03005 and HMPREF1396_RS03520
   MetaNetX MNXR47561

4. 5-methyl-3-oxo-hexanoyl-ACPNADP+ oxidoreductase (3OAR5M6), EC 1.1.1.100
   5-methyl-3-oxo-hexanoyl-ACP + H+ + NADPH <-> 5-methyl-3-hydroxy-hexanoyl-ACP + NADP+  (cytoplasm)
   Genes: HMPREF1396_RS03510 or HMPREF1396_RS09105
   MetaNetX MNXR27659

5. 5-methyl-3-hydroxy-hexanoyl-ACP hydro-lyase (3HAD5M6), EC 4.2.1.59
   5-methyl-3-hydroxy-hexanoyl-ACP -> 5-methyl-trans-hex-2-enoyl-ACP + H2O  (cytoplasm)
   MetaNetX MNXR27660

6. 5-methyl-trans-hex-2-enoyl-ACPNAD+ oxidoreductase (A-specific) (EAR5M6x), EC 1.3.1.9
   5-methyl-trans-hex-2-enoyl-ACP + H+ + NADH -> 5-methyl-hexanoyl-ACP + NAD+  (cytoplasm)
   Genes: HMPREF1396_RS03040
   MetaNetX MNXR27713

7. 5-methyl-hexanoyl-ACPmalonyl-[acyl-carrier-protein] C-acyltransferase (decarboxylating) (3OAS5M6), EC 2.3.1.41
   5-methyl-hexanoyl-ACP + H+ + Malonyl-[acyl-carrier protein] -> 7-methyl-3-oxo-octanoyl-ACP + acyl carrier protein + CO2  (cytoplasm)
   Genes: HMPREF1396_RS03005 and HMPREF1396_RS03520
   MetaNetX MNXR47562

8. 7-methyl-3-oxo-octanoyl-ACPNADP+ oxidoreductase (3OAR7M8), EC 1.1.1.100
   7-methyl-3-oxo-octanoyl-ACP + H+ + NADPH <-> 7-methyl-3-hydroxy-octanoyl-ACP + NADP+  (cytoplasm)
   Genes: HMPREF1396_RS03510 or HMPREF1396_RS09105
   MetaNetX MNXR27663

9. 7-methyl-3-hydroxy-octanoyl-ACP hydro-lyase (3HAD7M8), EC 4.2.1.59
   7-methyl-3-hydroxy-octanoyl-ACP -> 7-methyl-trans-oct-2-enoyl-ACP + H2O  (cytoplasm)
   MetaNetX MNXR27664

10. 7-methyl-trans-oct-2-enoyl-ACPNAD+ oxidoreductase (A-specific) (EAR7M8x), EC 1.3.1.9
   7-methyl-trans-oct-2-enoyl-ACP + H+ + NADH -> 7-methyl-octanoyl-ACP + NAD+  (cytoplasm)
   Genes: HMPREF1396_RS03040
   MetaNetX MNXR27714

11. 7-methyl-octanoyl-ACPmalonyl-[acyl-carrier-protein] C-acyltransferase (decarboxylating) (3OAS7M8), EC 2.3.1.41
   7-methyl-octanoyl-ACP + H+ + Malonyl-[acyl-carrier protein] -> 9-methyl-3-oxo-decanoyl-ACP + acyl carrier protein + CO2  (cytoplasm)
   Genes: HMPREF1396_RS03005 and HMPREF1396_RS03520
   MetaNetX MNXR47563

12. 9-methyl-3-oxo-decanoyl-ACPNADP+ oxidoreductase (3OAR9M10), EC 1.1.1.100
   9-methyl-3-oxo-decanoyl-ACP + H+ + NADPH <-> 9-methyl-3-hydroxy-decanoyl-ACP + NADP+  (cytoplasm)
   Genes: HMPREF1396_RS09105 or HMPREF1396_RS03510
   MetaNetX MNXR27667

13. 9-methyl-3-hydroxy-decanoyl-ACP hydro-lyase (3HAD9M10), EC 4.2.1.59
   9-methyl-3-hydroxy-decanoyl-ACP -> 9-methyl-trans-dec-2-enoyl-ACP + H2O  (cytoplasm)
   MetaNetX MNXR27668

14. 9-methyl-trans-dec-2-enoyl-ACPNAD+ oxidoreductase (A-specific) (EAR9M10x), EC 1.3.1.9
   9-methyl-trans-dec-2-enoyl-ACP + H+ + NADH -> 9-methyl-decanoyl-ACP + NAD+  (cytoplasm)
   Genes: HMPREF1396_RS03040
   MetaNetX MNXR27715

15. 9-methyl-decanoyl-ACPmalonyl-[acyl-carrier-protein] C-acyltransferase (decarboxylating) (3OAS9M10), EC 2.3.1.41
   9-methyl-decanoyl-ACP + H+ + Malonyl-[acyl-carrier protein] -> 11-methyl-3-oxo-dodecanoyl-ACP + acyl carrier protein + CO2  (cytoplasm)
   Genes: HMPREF1396_RS03005 and HMPREF1396_RS03520
   MetaNetX MNXR47564

16. 11-methyl-3-oxo-dodecanoyl-ACPNADP+ oxidoreductase (3OAR11M12), EC 1.1.1.100
   11-methyl-3-oxo-dodecanoyl-ACP + H+ + NADPH <-> 11-methyl-3-hydroxy-dodecanoyl-ACP + NADP+  (cytoplasm)
   Genes: HMPREF1396_RS03510 or HMPREF1396_RS09105
   MetaNetX MNXR27671

17. 11-methyl-3-hydroxy-dodecanoyl-ACP hydro-lyase (3HAD11M12), EC 4.2.1.59
   11-methyl-3-hydroxy-dodecanoyl-ACP -> 11-methyl-trans-dodec-2-enoyl-ACP + H2O  (cytoplasm)
   MetaNetX MNXR27672

18. 11-methyl-trans-dodec-2-enoyl-ACPNAD+ oxidoreductase (A-specific) (EAR11M12x), EC 1.3.1.9
   11-methyl-trans-dodec-2-enoyl-ACP + H+ + NADH -> 11-methyl-dodecanoyl-ACP + NAD+  (cytoplasm)
   Genes: HMPREF1396_RS03040
   MetaNetX MNXR27716

19. 11-methyl-dodecanoyl-ACPmalonyl-[acyl-carrier-protein] C-acyltransferase (decarboxylating) (3OAS11M12), EC 2.3.1.41
   11-methyl-dodecanoyl-ACP + H+ + Malonyl-[acyl-carrier protein] -> 13-methyl-3-oxo-tetra-decanoyl-ACP + acyl carrier protein + CO2  (cytoplasm)
   Genes: HMPREF1396_RS03005 and HMPREF1396_RS03520
   MetaNetX MNXR47565

20. 13-methyl-3-oxo-tetra-decanoyl-ACPNADP+ oxidoreductase (3OAR13M14), EC 1.1.1.100
   13-methyl-3-oxo-tetra-decanoyl-ACP + H+ + NADPH <-> 13-methyl-3-hydroxy-tetra-decanoyl-ACP + NADP+  (cytoplasm)
   Genes: HMPREF1396_RS03510 or HMPREF1396_RS09105
   MetaNetX MNXR27675

21. 13-methyl-3-hydroxy-tetra-decanoyl-ACP hydro-lyase (3HAD13M14), EC 4.2.1.59
   13-methyl-3-hydroxy-tetra-decanoyl-ACP -> 13-methyl-trans-tetra-dec-2-enoyl-ACP + H2O  (cytoplasm)
   MetaNetX MNXR27676

22. 13-methyl-trans-tetra-dec-2-enoyl-ACPNAD+ oxidoreductase (A-specific) (EAR13M14x), EC 1.3.1.9
   13-methyl-trans-tetra-dec-2-enoyl-ACP + H+ + NADH -> 13-methyl-tetra-decanoyl-ACP + NAD+  (cytoplasm)
   Genes: HMPREF1396_RS03040
   MetaNetX MNXR27717

23. 13-methyl-tetra-decanoyl-ACPmalonyl-[acyl-carrier-protein] C-acyltransferase (decarboxylating) (3OAS13M14), EC 2.3.1.41
   13-methyl-tetra-decanoyl-ACP + H+ + Malonyl-[acyl-carrier protein] -> 15-methyl-3-oxo-hexa-decanoyl-ACP + acyl carrier protein + CO2  (cytoplasm)
   Genes: HMPREF1396_RS03520 and HMPREF1396_RS03005
   MetaNetX MNXR47566

24. 15-methyl-3-oxo-hexa-decanoyl-ACPNADP+ oxidoreductase (3OAR15M16), EC 1.1.1.100
   15-methyl-3-oxo-hexa-decanoyl-ACP + H+ + NADPH <-> 15-methyl-3-hydroxy-hexa-decanoyl-ACP + NADP+  (cytoplasm)
   Genes: HMPREF1396_RS03510 or HMPREF1396_RS09105
   MetaNetX MNXR27679

25. 15-methyl-3-hydroxy-hexa-decanoyl-ACP hydro-lyase (3HAD15M16), EC 4.2.1.59
   15-methyl-3-hydroxy-hexa-decanoyl-ACP -> 15-methyl-trans-hexa-dec-2-enoyl-ACP + H2O  (cytoplasm)
   MetaNetX MNXR27680

26. 15-methyl-trans-hexa-dec-2-enoyl-ACPNAD+ oxidoreductase (A-specific) (EAR15M16x), EC 1.3.1.9
   15-methyl-trans-hexa-dec-2-enoyl-ACP + H+ + NADH -> 15-methyl-hexa-decanoyl-ACP + NAD+  (cytoplasm)
   Genes: HMPREF1396_RS03040
   MetaNetX MNXR27718

27. 4-methyl-3-oxo-hexanoyl-ACPmalonyl-[acyl-carrier-protein] C-acyltransferase (decarboxylating) (3OAS4M3O6), EC 2.3.1.41
   2-methylbutanoyl-ACP,2-methylbutyryl-ACP + H+ + Malonyl-[acyl-carrier protein] -> 4-methyl-3-oxo-hexanoyl-ACP + acyl carrier protein + CO2  (cytoplasm)
   Genes: HMPREF1396_RS03520 and HMPREF1396_RS03005
   MetaNetX MNXR47554

28. 4-methyl-3-oxo-hexanoyl-ACPNADP+ oxidoreductase (3OAR4M6), EC 1.1.1.100
   4-methyl-3-oxo-hexanoyl-ACP + H+ + NADPH <-> 4-methyl-3-hydroxy-hexanoyl-ACP + NADP+  (cytoplasm)
   Genes: HMPREF1396_RS09105 or HMPREF1396_RS03510
   MetaNetX MNXR27634

29. 4-methyl-3-hydroxy-hexanoyl-ACP hydro-lyase (3HAD4M6), EC 4.2.1.59
   4-methyl-3-hydroxy-hexanoyl-ACP -> 4-methyl-trans-hex-2-enoyl-ACP + H2O  (cytoplasm)
   MetaNetX MNXR27635

30. 4-methyl-trans-hex-2-enoyl-ACPNAD+ oxidoreductase (A-specific) (EAR4M6x), EC 1.3.1.9
   4-methyl-trans-hex-2-enoyl-ACP + H+ + NADH -> 4-methyl-hexanoyl-ACP + NAD+  (cytoplasm)
   Genes: HMPREF1396_RS03040
   MetaNetX MNXR27707

31. 4-methyl-hexanoyl-ACPmalonyl-[acyl-carrier-protein] C-acyltransferase (decarboxylating) (3OAS4M6), EC 2.3.1.41
   4-methyl-hexanoyl-ACP + H+ + Malonyl-[acyl-carrier protein] -> 6-methyl-3-oxo-octanoyl-ACP + acyl carrier protein + CO2  (cytoplasm)
   Genes: HMPREF1396_RS03520 and HMPREF1396_RS03005
   MetaNetX MNXR47555

32. 6-methyl-3-oxo-octanoyl-ACPNADP+ oxidoreductase (3OAR6M8), EC 1.1.1.100
   6-methyl-3-oxo-octanoyl-ACP + H+ + NADPH <-> 6-methyl-3-hydroxy-octanoyl-ACP + NADP+  (cytoplasm)
   Genes: HMPREF1396_RS03510 or HMPREF1396_RS09105
   MetaNetX MNXR27638

33. 6-methyl-3-hydroxy-octanoyl-ACP hydro-lyase (3HAD6M8), EC 4.2.1.59
   6-methyl-3-hydroxy-octanoyl-ACP -> 6-methyl-trans-oct-2-enoyl-ACP + H2O  (cytoplasm)
   MetaNetX MNXR27639

34. 6-methyl-trans-oct-2-enoyl-ACPNAD+ oxidoreductase (A-specific) (EAR6M8x), EC 1.3.1.9
   6-methyl-trans-oct-2-enoyl-ACP + H+ + NADH -> 6-methyl-octanoyl-ACP + NAD+  (cytoplasm)
   Genes: HMPREF1396_RS03040
   MetaNetX MNXR27708

35. 6-methyl-octanoyl-ACPmalonyl-[acyl-carrier-protein] C-acyltransferase (decarboxylating) (3OAS6M8), EC 2.3.1.41
   6-methyl-octanoyl-ACP + H+ + Malonyl-[acyl-carrier protein] -> 8-methyl-3-oxo-decanoyl-ACP + acyl carrier protein + CO2  (cytoplasm)
   Genes: HMPREF1396_RS03005 and HMPREF1396_RS03520
   MetaNetX MNXR47556

36. 8-methyl-3-oxo-decanoyl-ACPNADP+ oxidoreductase (3OAR8M10), EC 1.1.1.100
   8-methyl-3-oxo-decanoyl-ACP + H+ + NADPH <-> 8-methyl-3-hydroxy-decanoyl-ACP + NADP+  (cytoplasm)
   Genes: HMPREF1396_RS09105 or HMPREF1396_RS03510
   MetaNetX MNXR27642

37. 8-methyl-3-hydroxy-decanoyl-ACP hydro-lyase (3HAD8M10), EC 4.2.1.59
   8-methyl-3-hydroxy-decanoyl-ACP -> 8-methyl-trans-dec-2-enoyl-ACP + H2O  (cytoplasm)
   MetaNetX MNXR27643

38. 8-methyl-trans-dec-2-enoyl-ACPNAD+ oxidoreductase (A-specific) (EAR8M10x), EC 1.3.1.9
   8-methyl-trans-dec-2-enoyl-ACP + H+ + NADH -> 8-methyl-decanoyl-ACP + NAD+  (cytoplasm)
   Genes: HMPREF1396_RS03040
   MetaNetX MNXR27709

39. 8-methyl-decanoyl-ACPmalonyl-[acyl-carrier-protein] C-acyltransferase (decarboxylating) (3OAS8M10), EC 2.3.1.41
   8-methyl-decanoyl-ACP + H+ + Malonyl-[acyl-carrier protein] -> 10-methyl-3-oxo-dodecanoyl-ACP + acyl carrier protein + CO2  (cytoplasm)
   Genes: HMPREF1396_RS03520 and HMPREF1396_RS03005
   MetaNetX MNXR47557

40. 10-methyl-3-oxo-dodecanoyl-ACPNADP+ oxidoreductase (3OAR10M12), EC 1.1.1.100
   10-methyl-3-oxo-dodecanoyl-ACP + H+ + NADPH <-> 10-methyl-3-hydroxy-dodecanoyl-ACP + NADP+  (cytoplasm)
   Genes: HMPREF1396_RS03510 or HMPREF1396_RS09105
   MetaNetX MNXR27646

41. 10-methyl-3-hydroxy-dodecanoyl-ACP hydro-lyase (3HAD10M12), EC 4.2.1.59
   10-methyl-3-hydroxy-dodecanoyl-ACP -> 10-methyl-trans-dodec-2-enoyl-ACP + H2O  (cytoplasm)
   MetaNetX MNXR27647

42. 10-methyl-trans-dodec-2-enoyl-ACPNAD+ oxidoreductase (A-specific) (EAR10M12x), EC 1.3.1.9
   10-methyl-trans-dodec-2-enoyl-ACP + H+ + NADH -> 10-methyl-dodecanoyl-ACP + NAD+  (cytoplasm)
   Genes: HMPREF1396_RS03040
   MetaNetX MNXR27710

43. 10-methyl-dodecanoyl-ACPmalonyl-[acyl-carrier-protein] C-acyltransferase (decarboxylating) (3OAS10M12), EC 2.3.1.41
   10-methyl-dodecanoyl-ACP + H+ + Malonyl-[acyl-carrier protein] -> 12-methyl-3-oxo-tetra-decanoyl-ACP + acyl carrier protein + CO2  (cytoplasm)
   Genes: HMPREF1396_RS03005 and HMPREF1396_RS03520
   MetaNetX MNXR47558

44. 12-methyl-3-oxo-tetra-decanoyl-ACPNADP+ oxidoreductase (3OAR12M14), EC 1.1.1.100
   12-methyl-3-oxo-tetra-decanoyl-ACP + H+ + NADPH <-> 12-methyl-3-hydroxy-tetra-decanoyl-ACP + NADP+  (cytoplasm)
   Genes: HMPREF1396_RS09105 or HMPREF1396_RS03510
   MetaNetX MNXR27650

45. 12-methyl-3-hydroxy-tetra-decanoyl-ACP hydro-lyase (3HAD12M14), EC 4.2.1.59
   12-methyl-3-hydroxy-tetra-decanoyl-ACP -> 12-methyl-trans-tetra-dec-2-enoyl-ACP + H2O  (cytoplasm)
   MetaNetX MNXR27651

46. 12-methyl-trans-tetra-dec-2-enoyl-ACPNAD+ oxidoreductase (A-specific) (EAR12M14x), EC 1.3.1.9
   12-methyl-trans-tetra-dec-2-enoyl-ACP + H+ + NADH -> 12-methyl-tetra-decanoyl-ACP + NAD+  (cytoplasm)
   Genes: HMPREF1396_RS03040
   MetaNetX MNXR27711

47. 12-methyl-tetra-decanoyl-ACPmalonyl-[acyl-carrier-protein] C-acyltransferase (decarboxylating) (3OAS12M14), EC 2.3.1.41
   12-methyl-tetra-decanoyl-ACP + H+ + Malonyl-[acyl-carrier protein] -> 14-methyl-3-oxo-hexa-decanoyl-ACP + acyl carrier protein + CO2  (cytoplasm)
   Genes: HMPREF1396_RS03520 and HMPREF1396_RS03005
   MetaNetX MNXR47559

48. 14-methyl-3-oxo-hexa-decanoyl-ACPNADP+ oxidoreductase (3OAR14M16), EC 1.1.1.100
   14-methyl-3-oxo-hexa-decanoyl-ACP + H+ + NADPH <-> 14-methyl-3-hydroxy-hexa-decanoyl-ACP + NADP+  (cytoplasm)
   Genes: HMPREF1396_RS03510 or HMPREF1396_RS09105
   MetaNetX MNXR27654

49. 14-methyl-3-hydroxy-hexa-decanoyl-ACP hydro-lyase (3HAD14M16), EC 4.2.1.59
   14-methyl-3-hydroxy-hexa-decanoyl-ACP -> 14-methyl-trans-hexa-dec-2-enoyl-ACP + H2O  (cytoplasm)
   MetaNetX MNXR27655

50. 14-methyl-trans-hexa-dec-2-enoyl-ACPNAD+ oxidoreductase (A-specific) (EAR14M16x), EC 1.3.1.9
   14-methyl-trans-hexa-dec-2-enoyl-ACP + H+ + NADH -> 14-methyl-hexa-decanoyl-ACP + NAD+  (cytoplasm)
   Genes: HMPREF1396_RS03040
   MetaNetX MNXR27712

51. 10-methyl-trans-undec-2-enoyl-ACPNAD+ oxidoreductase (A-specific) (EAR10M11x), EC 1.3.1.9
   10-methyl-trans-undec-2-enoyl-ACP + H+ + NADH -> 10-methyl-undecanoyl-ACP + NAD+  (cytoplasm)
   Genes: HMPREF1396_RS03040
   MetaNetX MNXR27722

52. 10-methyl-undecanoyl-ACPmalonyl-[acyl-carrier-protein] C-acyltransferase (decarboxylating) (3OAS10M11), EC 2.3.1.41
   10-methyl-undecanoyl-ACP + H+ + Malonyl-[acyl-carrier protein] -> 12-methyl-3-oxo-tridecanoyl-ACP + acyl carrier protein + CO2  (cytoplasm)
   Genes: HMPREF1396_RS03520 and HMPREF1396_RS03005
   MetaNetX MNXR47572

53. 12-methyl-3-oxo-tridecanoyl-ACPNADP+ oxidoreductase (3OAR12M13), EC 1.1.1.100
   12-methyl-3-oxo-tridecanoyl-ACP + H+ + NADPH <-> 12-methyl-3-hydroxy-tridecanoyl-ACP + NADP+  (cytoplasm)
   Genes: HMPREF1396_RS09105 or HMPREF1396_RS03510
   MetaNetX MNXR27700

54. 12-methyl-trans-tridec-2-enoyl-ACPNAD+ oxidoreductase (A-specific) (EAR12M13x), EC 1.3.1.9
   12-methyl-trans-tridec-2-enoyl-ACP + H+ + NADH -> 12-methyl-tridecanoyl-ACP + NAD+  (cytoplasm)
   Genes: HMPREF1396_RS03040
   MetaNetX MNXR27723

55. 12-methyl-tridecanoyl-ACPmalonyl-[acyl-carrier-protein] C-acyltransferase (decarboxylating) (3OAS12M13), EC 2.3.1.41
   12-methyl-tridecanoyl-ACP + H+ + Malonyl-[acyl-carrier protein] -> 14-methyl-3-oxo-pentadecanoyl-ACP + acyl carrier protein + CO2  (cytoplasm)
   Genes: HMPREF1396_RS03005 and HMPREF1396_RS03520
   MetaNetX MNXR47573

56. 14-methyl-3-oxo-pentadecanoyl-ACPNADP+ oxidoreductase (3OAR14M15), EC 1.1.1.100
   14-methyl-3-oxo-pentadecanoyl-ACP + H+ + NADPH <-> 14-methyl-3-hydroxy-pentadecanoyl-ACP + NADP+  (cytoplasm)
   Genes: HMPREF1396_RS03510 or HMPREF1396_RS09105
   MetaNetX MNXR27704

57. 14-methyl-trans-pentadec-2-enoyl-ACPNAD+ oxidoreductase (A-specific) (EAR14M15x), EC 1.3.1.9
   14-methyl-trans-pentadec-2-enoyl-ACP + H+ + NADH -> 14-methyl-pentadecanoyl-ACP + NAD+  (cytoplasm)
   Genes: HMPREF1396_RS03040
   MetaNetX MNXR27724

58. 4-methyl-trans-pent-2-enoyl-ACPNAD+ oxidoreductase (A-specific) (EAR4M5x), EC 1.3.1.9
   4-methyl-trans-pent-2-enoyl-ACP + H+ + NADH -> 4-methyl-pentanoyl-ACP + NAD+  (cytoplasm)
   Genes: HMPREF1396_RS03040
   MetaNetX MNXR27719

59. 4-methyl-pentanoyl-ACPmalonyl-[acyl-carrier-protein] C-acyltransferase (decarboxylating) (3OAS4M5), EC 2.3.1.41
   4-methyl-pentanoyl-ACP + H+ + Malonyl-[acyl-carrier protein] -> 6-methyl-3-oxo-heptanoyl-ACP + acyl carrier protein + CO2  (cytoplasm)
   Genes: HMPREF1396_RS03005 and HMPREF1396_RS03520
   MetaNetX MNXR47569

60. 6-methyl-3-oxo-heptanoyl-ACPNADP+ oxidoreductase (3OAR6M7), EC 1.1.1.100
   6-methyl-3-oxo-heptanoyl-ACP + H+ + NADPH <-> 6-methyl-3-hydroxy-heptanoyl-ACP + NADP+  (cytoplasm)
   Genes: HMPREF1396_RS03510 or HMPREF1396_RS09105
   MetaNetX MNXR27688

61. 6-methyl-trans-hept-2-enoyl-ACPNAD+ oxidoreductase (A-specific) (EAR6M7x), EC 1.3.1.9
   6-methyl-trans-hept-2-enoyl-ACP + H+ + NADH -> 6-methyl-heptanoyl-ACP + NAD+  (cytoplasm)
   Genes: HMPREF1396_RS03040
   MetaNetX MNXR27720

62. 6-methyl-heptanoyl-ACPmalonyl-[acyl-carrier-protein] C-acyltransferase (decarboxylating) (3OAS6M7), EC 2.3.1.41
   6-methyl-heptanoyl-ACP + H+ + Malonyl-[acyl-carrier protein] -> 8-methyl-3-oxo-nonanoyl-ACP + acyl carrier protein + CO2  (cytoplasm)
   Genes: HMPREF1396_RS03005 and HMPREF1396_RS03520
   MetaNetX MNXR47570

63. 8-methyl-3-oxo-nonanoyl-ACPNADP+ oxidoreductase (3OAR8M9), EC 1.1.1.100
   8-methyl-3-oxo-nonanoyl-ACP + H+ + NADPH <-> 8-methyl-3-hydroxy-nonanoyl-ACP + NADP+  (cytoplasm)
   Genes: HMPREF1396_RS09105 or HMPREF1396_RS03510
   MetaNetX MNXR27692

64. 8-methyl-trans-non-2-enoyl-ACPNAD+ oxidoreductase (A-specific) (EAR8M9x), EC 1.3.1.9
   8-methyl-trans-non-2-enoyl-ACP + H+ + NADH -> 8-methyl-nonanoyl-ACP + NAD+  (cytoplasm)
   Genes: HMPREF1396_RS03040
   MetaNetX MNXR27721

65. 8-methyl-nonanoyl-ACPmalonyl-[acyl-carrier-protein] C-acyltransferase (decarboxylating) (3OAS8M9), EC 2.3.1.41
   8-methyl-nonanoyl-ACP + H+ + Malonyl-[acyl-carrier protein] -> 10-methyl-3-oxo-undecanoyl-ACP + acyl carrier protein + CO2  (cytoplasm)
   Genes: HMPREF1396_RS03005 and HMPREF1396_RS03520
   MetaNetX MNXR47571

66. 10-methyl-3-oxo-undecanoyl-ACPNADP+ oxidoreductase (3OAR10M11), EC 1.1.1.100
   10-methyl-3-oxo-undecanoyl-ACP + H+ + NADPH <-> 10-methyl-3-hydroxy-undecanoyl-ACP + NADP+  (cytoplasm)
   Genes: HMPREF1396_RS03510 or HMPREF1396_RS09105
   MetaNetX MNXR27696

67. beta-ketoacyl-ACP synthase (KAS14), EC 2.3.1.41
   Acetyl-ACP + H+ + Malonyl-[acyl-carrier protein] -> acyl carrier protein + Acetoacetyl-ACP + CO2  (cytoplasm)
   Genes: HMPREF1396_RS03520 and HMPREF1396_RS03005
   MetaNetX MNXR83172

68. 3-oxoacyl-[acyl-carrier-protein] reductase (n-C4:0) (3OAR40), EC 1.1.1.100
   Acetoacetyl-ACP + H+ + NADPH <-> (3R)-3-Hydroxyacyl-[acyl-carrier protein] + NADP+  (cytoplasm)
   Genes: HMPREF1396_RS03510 or HMPREF1396_RS09105 or WP_001160858.1
   MetaNetX MNXR74285

69. 3-hydroxyacyl-[acyl-carrier-protein] dehydratase (n-C4:0) (3HAD40), EC 4.2.1.59
   (3R)-3-Hydroxyacyl-[acyl-carrier protein] -> But-2-enoyl-[acyl-carrier protein] + H2O  (cytoplasm)
   MetaNetX MNXR71008

70. enoyl-[acyl-carrier-protein] reductase (NADH) (n-C4:0) (EAR40x), EC 1.3.1.9
   But-2-enoyl-[acyl-carrier protein] + H+ + NADH -> Butyryl-ACP (n-C4:0ACP) + NAD+  (cytoplasm)
   Genes: HMPREF1396_RS03040

71. 3-oxoacyl-[acyl-carrier-protein] synthase (n-C6:0) (3OAS60), EC 2.3.1.41
   Butyryl-ACP (n-C4:0ACP) + H+ + Malonyl-[acyl-carrier protein] -> 3-Oxohexanoyl-[acyl-carrier protein] + acyl carrier protein + CO2  (cytoplasm)
   Genes: HMPREF1396_RS03005 and HMPREF1396_RS03520
   MetaNetX MNXR81385

72. 3-oxoacyl-[acyl-carrier-protein] reductase (n-C6:0) (3OAR60), EC 1.1.1.100
   3-Oxohexanoyl-[acyl-carrier protein] + H+ + NADPH <-> (R)-3-Hydroxyhexanoyl-[acyl-carrier protein] + NADP+  (cytoplasm)
   Genes: HMPREF1396_RS03510 or HMPREF1396_RS09105 or WP_001160858.1
   MetaNetX MNXR68190

73. 3-hydroxyacyl-[acyl-carrier-protein] dehydratase (n-C6:0) (3HAD60), EC 4.2.1.59
   (R)-3-Hydroxyhexanoyl-[acyl-carrier protein] -> H2O + trans-Hex-2-enoyl-[acyl-carrier protein]  (cytoplasm)
   MetaNetX MNXR68177

74. enoyl-[acyl-carrier-protein] reductase (NADH) (n-C6:0) (EAR60x), EC 1.3.1.9
   H+ + NADH + trans-Hex-2-enoyl-[acyl-carrier protein] -> Hexanoyl-ACP (n-C6:0ACP) + NAD+  (cytoplasm)
   Genes: HMPREF1396_RS03040
   MetaNetX MNXR68780

75. 3-oxoacyl-[acyl-carrier-protein] synthase (n-C8:0) (3OAS80), EC 2.3.1.41
   H+ + Hexanoyl-ACP (n-C6:0ACP) + Malonyl-[acyl-carrier protein] -> 3-Oxooctanoyl-[acyl-carrier protein] + acyl carrier protein + CO2  (cytoplasm)
   Genes: HMPREF1396_RS03520 and HMPREF1396_RS03005
   MetaNetX MNXR81386

76. 3-oxoacyl-[acyl-carrier-protein] reductase (n-C8:0) (3OAR80), EC 1.1.1.100
   3-Oxooctanoyl-[acyl-carrier protein] + H+ + NADPH <-> (R)-3-Hydroxyoctanoyl-[acyl-carrier protein] + NADP+  (cytoplasm)
   Genes: HMPREF1396_RS03510 or HMPREF1396_RS09105 or WP_001160858.1
   MetaNetX MNXR68191

77. 3-hydroxyacyl-[acyl-carrier-protein] dehydratase (n-C8:0) (3HAD80), EC 4.2.1.59
   (R)-3-Hydroxyoctanoyl-[acyl-carrier protein] -> H2O + trans-Oct-2-enoyl-[acyl-carrier protein]  (cytoplasm)
   MetaNetX MNXR68178

78. enoyl-[acyl-carrier-protein] reductase (NADH) (n-C8:0) (EAR80x), EC 1.3.1.9
   H+ + NADH + trans-Oct-2-enoyl-[acyl-carrier protein] -> NAD+ + Octanoyl-ACP (n-C8:0ACP)  (cytoplasm)
   Genes: HMPREF1396_RS03040
   MetaNetX MNXR68782

79. 3-oxoacyl-[acyl-carrier-protein] synthase (n-C10:0) (3OAS100), EC 2.3.1.41
   H+ + Malonyl-[acyl-carrier protein] + Octanoyl-ACP (n-C8:0ACP) -> 3-Oxodecanoyl-[acyl-carrier protein] + acyl carrier protein + CO2  (cytoplasm)
   Genes: HMPREF1396_RS03520 and HMPREF1396_RS03005
   MetaNetX MNXR81380

80. 3-oxoacyl-[acyl-carrier-protein] reductase (n-C10:0) (3OAR100), EC 1.1.1.100
   3-Oxodecanoyl-[acyl-carrier protein] + H+ + NADPH <-> (R)-3-Hydroxydecanoyl-[acyl-carrier protein] + NADP+  (cytoplasm)
   Genes: HMPREF1396_RS03510 or HMPREF1396_RS09105 or WP_001160858.1
   MetaNetX MNXR68183

81. 3-hydroxyacyl-[acyl-carrier-protein] dehydratase (n-C10:0) (3HAD100), EC 4.2.1.59
   (R)-3-Hydroxydecanoyl-[acyl-carrier protein] -> H2O + trans-Dec-2-enoyl-[acyl-carrier protein]  (cytoplasm)
   MetaNetX MNXR68167

82. enoyl-[acyl-carrier-protein] reductase (NADH) (n-C10:0) (EAR100x), EC 1.3.1.9
   H+ + NADH + trans-Dec-2-enoyl-[acyl-carrier protein] -> Decanoyl-ACP (n-C10:0ACP) + NAD+  (cytoplasm)
   Genes: HMPREF1396_RS03040
   MetaNetX MNXR68768

83. 3-oxoacyl-[acyl-carrier-protein] synthase (n-C12:0) (3OAS120), EC 2.3.1.41
   Decanoyl-ACP (n-C10:0ACP) + H+ + Malonyl-[acyl-carrier protein] -> 3-Oxododecanoyl-[acyl-carrier protein] + acyl carrier protein + CO2  (cytoplasm)
   Genes: HMPREF1396_RS03520 and HMPREF1396_RS03005
   MetaNetX MNXR81381

84. 3-oxoacyl-[acyl-carrier-protein] reductase (n-C12:0) (3OAR120), EC 1.1.1.100
   3-Oxododecanoyl-[acyl-carrier protein] + H+ + NADPH <-> (R)-3-Hydroxydodecanoyl-[acyl-carrier protein] + NADP+  (cytoplasm)
   Genes: HMPREF1396_RS09105 or HMPREF1396_RS03510 or WP_001160858.1
   MetaNetX MNXR68184

85. 3-hydroxyacyl-[acyl-carrier-protein] dehydratase (n-C12:0) (3HAD120), EC 4.2.1.59
   (R)-3-Hydroxydodecanoyl-[acyl-carrier protein] -> H2O + trans-Dodec-2-enoyl-[acyl-carrier protein]  (cytoplasm)
   MetaNetX MNXR68168

86. enoyl-[acyl-carrier-protein] reductase (NADH) (n-C12:0) (EAR120x), EC 1.3.1.9
   H+ + NADH + trans-Dodec-2-enoyl-[acyl-carrier protein] -> Dodecanoyl-ACP (n-C12:0ACP) + NAD+  (cytoplasm)
   Genes: HMPREF1396_RS03040
   MetaNetX MNXR68770

87. 3-oxoacyl-[acyl-carrier-protein] synthase (n-C14:0) (3OAS140), EC 2.3.1.41
   Dodecanoyl-ACP (n-C12:0ACP) + H+ + Malonyl-[acyl-carrier protein] -> 3-Oxotetradecanoyl-[acyl-carrier protein] + acyl carrier protein + CO2  (cytoplasm)
   Genes: HMPREF1396_RS03520 and HMPREF1396_RS03005
   MetaNetX MNXR81382

88. 3-oxoacyl-[acyl-carrier-protein] reductase (n-C14:0) (3OAR140), EC 1.1.1.100
   3-Oxotetradecanoyl-[acyl-carrier protein] + H+ + NADPH <-> (R)-3-Hydroxytetradecanoyl-[acyl-carrier protein] + NADP+  (cytoplasm)
   Genes: HMPREF1396_RS03510 or HMPREF1396_RS09105 or WP_001160858.1
   MetaNetX MNXR68185

89. 3-hydroxyacyl-[acyl-carrier-protein] dehydratase (n-C14:0) (3HAD140), EC 4.2.1.59
   (R)-3-Hydroxytetradecanoyl-[acyl-carrier protein] -> H2O + trans-Tetradec-2-enoyl-[acyl-carrier protein]  (cytoplasm)
   MetaNetX MNXR68170

90. enoyl-[acyl-carrier-protein] reductase (NADH) (n-C14:0) (EAR140x), EC 1.3.1.9
   H+ + NADH + trans-Tetradec-2-enoyl-[acyl-carrier protein] -> Myristoyl-ACP (n-C14:0ACP) + NAD+  (cytoplasm)
   Genes: HMPREF1396_RS03040
   MetaNetX MNXR68773

91. 3-oxoacyl-[acyl-carrier-protein] synthase (n-C16:0) (3OAS160), EC 2.3.1.41
   H+ + Malonyl-[acyl-carrier protein] + Myristoyl-ACP (n-C14:0ACP) -> 3-Oxohexadecanoyl-[acyl-carrier protein] + acyl carrier protein + CO2  (cytoplasm)
   Genes: HMPREF1396_RS03520 and HMPREF1396_RS03005
   MetaNetX MNXR81383

92. 3-oxoacyl-[acyl-carrier-protein] reductase (n-C16:0) (3OAR160), EC 1.1.1.100
   3-Oxohexadecanoyl-[acyl-carrier protein] + H+ + NADPH <-> R-3-hydroxypalmitoyl-[acyl-carrier protein] + NADP+  (cytoplasm)
   Genes: HMPREF1396_RS09105 or HMPREF1396_RS03510 or WP_001160858.1
   MetaNetX MNXR68186

93. 3-hydroxyacyl-[acyl-carrier-protein] dehydratase (n-C16:0) (3HAD160), EC 4.2.1.59
   R-3-hydroxypalmitoyl-[acyl-carrier protein] -> H2O + trans-Hexadec-2-enoyl-[acyl-carrier protein]  (cytoplasm)
   MetaNetX MNXR68172

94. enoyl-[acyl-carrier-protein] reductase (NADH) (n-C16:0) (EAR160x), EC 1.3.1.9
   H+ + NADH + trans-Hexadec-2-enoyl-[acyl-carrier protein] -> NAD+ + Palmitoyl-ACP (n-C16:0ACP)  (cytoplasm)
   Genes: HMPREF1396_RS03040
   MetaNetX MNXR74372

95. 3-oxoacyl-[acyl-carrier-protein] synthase (n-C18:0) (3OAS180), EC 2.3.1.41
   H+ + Malonyl-[acyl-carrier protein] + Palmitoyl-ACP (n-C16:0ACP) -> 3-Oxooctadecanoyl-[acyl-carrier protein] + acyl carrier protein + CO2  (cytoplasm)
   Genes: HMPREF1396_RS03005 and HMPREF1396_RS03520
   MetaNetX MNXR79893

96. 3-oxoacyl-[acyl-carrier-protein] reductase (n-C18:0) (3OAR180), EC 1.1.1.100
   3-Oxooctadecanoyl-[acyl-carrier protein] + H+ + NADPH <-> (R)-3-Hydroxyoctadecanoyl-[acyl-carrier protein] + NADP+  (cytoplasm)
   Genes: HMPREF1396_RS09105 or HMPREF1396_RS03510
   MetaNetX MNXR27735

97. 3-hydroxyacyl-[acyl-carrier-protein] dehydratase (n-C18:0) (3HAD180), EC 4.2.1.59
   (R)-3-Hydroxyoctadecanoyl-[acyl-carrier protein] -> H2O + trans-octadec-2-enoyl-[acyl-carrier protein]  (cytoplasm)
   MetaNetX MNXR27736

98. enoyl-[acyl-carrier-protein] reductase (NADH) (n-C18:0) (EAR180x), EC 1.3.1.9
   H+ + NADH + trans-octadec-2-enoyl-[acyl-carrier protein] -> NAD+ + Octadecanoyl-ACP (n-C18:0ACP)  (cytoplasm)
   Genes: HMPREF1396_RS03040
   MetaNetX MNXR27738

99. Fatty Acid Synthase Polyunsaturated Fatty Acid Biosynthesis (r1314), EC 2.3.1.85
   3-Oxostearoyl-ACP + H+ + NADPH -> 3-Hydroxystearoyl-ACP + NADP+  (cytoplasm)
   Genes: WP_001160858.1
   MetaNetX MNXR68187